iHQW-TK (6) (AlCenme1/SM-GSMM-H.walsbyi): Cysteine Metabolism
Organism: an organism or community that the file does not name
12 reactions and 14 genes.
The model file names no subsystems; reactions are grouped by the subsystem or pathway that their identifiers have in BiGG, VMH, KEGG or MetaCyc, so a group may be only a fragment of its pathway.

1. Alanyl aminopeptidase (cys-gly), EC 3.4.11.1, 3.4.11.2, 3.4.11.23, 3.4.13.-, 3.4.13.18
   Cys Gly + H2O → L-Cysteine + Glycine  (cytosol)
   Genes: WP_048067088.1
   Rhea 28783, 28784; KEGG R00899; MetaNetX MNXR95828

2. Cysteine transaminase, EC 2.6.1.1, 2.6.1.3
   2-Oxoglutarate + L-Cysteine → L-Glutamate + Mercaptopyruvate  (cytosol)
   Genes: WP_011570527.1
   Rhea 17441, 17442; KEGG R00895, R00896; MetaNetX MNXR96990

3. L-Cysteate:2-oxoglutarate aminotransferase, EC 2.6.1.1
   L-Cysteate + 2-Oxoglutarate ⇌ 3-Sulfopyruvate + L-Glutamate  (cytosol)
   Genes: WP_011570527.1
   KEGG R02433; MetaNetX MNXR95161

4. L-sulfolactate dehydrogenase (NAD+), EC 1.1.1.310
   Nicotinamide adenine dinucleotide + Sl L c ⇌ 3-Sulfopyruvate + H+ + Nicotinamide adenine dinucleotide - reduced  (cytosol)
   Genes: WP_011571974.1
   Rhea 28194, 28195; KEGG R05693; MetaNetX MNXR104442

5. 3-mercaptopyruvate sulfurtransferase, EC 2.8.1.2
   Hydrogen cyanide + Mercaptopyruvate → H+ + Pyruvate + Thiocyanate  (cytosol)
   Genes: WP_048066990.1
   Rhea 21740, 21741; KEGG R03106; MetaNetX MNXR138585

6. Sulfate adenyltransferase, EC 2.7.7.4
   ATP + GTP + H2O + Sulfate → Adenosine 5'-phosphosulfate + GDP + Phosphate + Diphosphate  (cytosol)
   Genes: WP_011570946.1 or (WP_011570946.1 and WP_011572579.1)
   MetaNetX MNXR104241

7. Adenylyl-sulfate kinase, EC 2.7.1.25
   Adenosine 5'-phosphosulfate + ATP → ADP + H+ + 3'-Phosphoadenylyl sulfate  (cytosol)
   Genes: WP_011572579.1 or (WP_011570946.1 and WP_011572579.1)
   Rhea 24152, 24153; KEGG R00509; MetaNetX MNXR95159

8. Phosphoadenylyl-sulfate reductase (thioredoxin), EC 1.8.4.8
   3'-Phosphoadenylyl sulfate + Reduced thioredoxin → 2 H+ + Adenosine 3',5'-bisphosphate + Sulfite + Oxidized thioredoxin  (cytosol)
   Genes: WP_011570909.1 or WP_011571741.1
   KEGG R02021; MetaNetX MNXR102376

9. 3',5'-bisphosphate nucleotidase, EC 3.1.3.7, 3.1.3.97
   H2O + Adenosine 3',5'-bisphosphate → AMP + Phosphate  (cytosol)
   Genes: WP_048066895.1
   Rhea 10040, 10041; KEGG R00188; MetaNetX MNXR96321

10. Phosphoadenylyl-sulfate reductase (glutaredoxin), EC 1.8.4.8
   Glutaredoxin (reduced) + 3'-Phosphoadenylyl sulfate → Glutaredoxin (oxidized) + 2 H+ + Adenosine 3',5'-bisphosphate + Sulfite  (cytosol)
   Genes: WP_011570943.1
   MetaNetX MNXR102377

11. Serine O-acetyltransferase, EC 2.3.1.30
   Acetyl-CoA + L-Serine ⇌ O-Acetyl-L-serine + Coenzyme A  (cytosol)
   Genes: WP_011571060.1 or WP_011571791.1
   Rhea 24560, 24561; KEGG R00586; MetaNetX MNXR104275

12. Cysteine synthase, EC 2.5.1.47, 2.5.1.65
   O-Acetyl-L-serine + Hydrogen sulfide → Acetate + L-Cysteine + H+  (cytosol)
   Genes: WP_011571786.1 or WP_011572645.1
   Rhea 14829, 14830; KEGG R00897; MetaNetX MNXR97007